A KEGG organism pathway
Organism: Janthinobacterium sp. 1_2014MBL_MicDiv (Prokaryotes > Bacteria > Betaproteobacteria > Janthinobacterium)
Genes are placed on KEGG's reference pathway by orthology. The organism may not use every step.

## Reactions
  Phosphatidylcholine <=> Arachidonate. Phosphatidylcholine + H2O <=> 1-Acyl-sn-glycero-3-phosphocholine + Arachidonate (R01317, EC 3.1.1.4). Catalysed by phospholipase A1/A2: YQ44_11890.
  Leukotriene A4 => Leukotriene B4. Leukotriene A4 + H2O <=> Leukotriene B4 (R03057, EC 3.3.2.6). Catalysed by leukotriene-A4 hydrolase: YQ44_25095.

Name of this pathway: Arachidonic acid metabolism - Janthinobacterium sp. 1_2014MBL_MicDiv
KEGG pathway jaz00590
Class: Metabolism > Lipid metabolism
